1415775.6 (emmamglass/PATHGENN): Lysine biosynthesis
Organism: Clostridium baratii str. Sullivan
13 reactions and 24 genes.
The model file names no subsystems; reactions are grouped by the subsystem or pathway that their identifiers have in BiGG, VMH, KEGG or MetaCyc, so a group may be only a fragment of its pathway.
The model names genes by KEGG entries, such as cbv:U729_2910. These are probably homologs, not this organism's own genes.

1. (S)-2,3,4,5-tetrahydropyridine-2,6-dicarboxylate:NAD(P)+ oxidoreductase (rxn27816_c), EC 1.3.1.26
   tetrahydrodipicolinate + NAD <=> Dihydrodipicolinate + NADH + H+  (cytosol)
   Genes: cbv:U729_2910

2. (S)-2,3,4,5-tetrahydropyridine-2,6-dicarboxylate:NAD(P)+ oxidoreductase (rxn27815_c), EC 1.3.1.26
   NADP + tetrahydrodipicolinate <=> NADPH + H+ + Dihydrodipicolinate  (cytosol)
   Genes: cbv:U729_2910

3. Acetyl-L,L-diaminopimelate aminotransferase (rxn03086_c), EC 2.6.1.-
   N-acetyl-LL-2,6-diaminopimelate + 2-Oxoglutarate <=> L-2-Acetamido-6-oxopimelate + L-Glutamate  (cytosol)
   Genes: cale:FDN13_04095 or stea:C0679_14595

4. 2-Aminoadipic Aminotransferase (rxn17384_c), EC 2.6.1.39
   L-2-Aminoadipate + 2-Oxoglutarate <=> 2-Oxoadipate + L-Glutamate  (cytosol)
   Genes: clj:CLJU_c29430 or cbv:U729_3043 or roc:HF520_02675 or aoe:Clos_1183

5. N-Succinyl-L-2,6-Diaminoheptanedioate:2-Oxoglutarate Amino-Transferase (rxn03087_c), EC 2.6.1.17
   2-Oxoglutarate + N-Succinyl-L-2,6-diaminopimelate <=> N-Succinyl-L-2-amino-6-oxopimelate + L-Glutamate  (cytosol)
   Genes: cbv:U729_405

6. Succinyl-Coa:2,3,4,5-Tetrahydropyridine-2,6-Dicarboxylate N-Succinyltransferase (rxn03031_c), EC 2.3.1.117
   H2O + Succinyl-CoA + tetrahydrodipicolinate <=> N-Succinyl-L-2-amino-6-oxopimelate + CoA  (cytosol)
   Genes: cbv:U729_2917

7. Homocitrate Synthase (rxn30391_c), EC 2.3.3.14, 4.1.3.21
   H2O + Acetyl-CoA + 2-Oxoglutarate => Homocitrate + CoA + H+  (cytosol)
   Genes: cbv:U729_1236

8. N-Succinyl-LL-2,6-diaminoheptanedioate amidohydrolase (rxn01973_c), EC 3.5.1.18
   N-Succinyl-L-2,6-diaminopimelate + H2O <=> Succinate + LL-2,6-Diaminopimelate  (cytosol)
   Genes: psor:RSJ16_12075 or gtn:GTNG_0290 or lacy:A4V08_35160

9. DAPE (rxn27789_c), EC 5.1.1.7
   LL-2,6-Diaminopimelate <=> meso-2,6-Diaminopimelate  (cytosol)
   Genes: cbv:U729_2639

10. Udp-N-Acetylmuramoyl-L-Alanyl-D-Glutamate:(L)-Meso-2,6-Diaminoheptanedioate Gamma-Ligase (Adp-Forming) (rxn02011_c), EC 6.3.2.13
   meso-2,6-Diaminopimelate + UDP-N-acetylmuramoyl-L-alanyl-D-glutamate + ATP => UDP-N-acetylmuramoyl-L-alanyl-D-gamma-glutamyl-meso-2-6-diaminopimelate + ADP + Phosphate + H+  (cytosol)
   Genes: cbv:U729_2872 or mrm:A7982_03229

11. UDP-N-acetylmuramoyl-L-alanyl-D-glutamyl-meso-2,6-diaminopimeloyl-D-alanyl-D-alanine synthetase (rxn13914_c), EC 6.3.2.10, 6.3.2.15
   Ala-Ala + ATP + UDP-N-acetylmuramoyl-L-alanyl-D-gamma-glutamyl-meso-2-6-diaminopimelate <=> UDP-N-acetylmuramoyl-L-alanyl-D-glutamyl-6-carboxy-L-lysyl-D-alanyl- D-alanine + ADP + Phosphate + H+  (cytosol)
   Genes: dsf:UWK_01734 or halk:CUU95_12670 or hmo:HM1_1592 or cbv:U729_2871 or slac:SKTS_14590

12. meso-2,6-diaminoheptanedioate:NADP+ oxidoreductase (deaminating) (rxn01991_c), EC 1.4.1.16
   H2O + NADP + meso-2,6-Diaminopimelate <=> L-2-Amino-6-oxopimelate + NADPH + NH3 + H+  (cytosol)
   Genes: cbv:U729_1583

13. DAP-decarboxylase (rxn27788_c), EC 4.1.1.20
   H+ + meso-2,6-Diaminopimelate => CO2 + L-Lysine  (cytosol)
   Genes: cbv:U729_606 or caer:CSV91_01285